Organism: Rattus norvegicus
Category: Metabolite Pathway / Metabolic
Propagated by homology from SMP0021208

Description:
A triglyceride (TG, triacylglycerol, TAG, or triacylglyceride) is an ester derived from glycerol and three fatty acids. Triglycerides are the main constituents of body fat in humans and other animals, as well as vegetable fat. They are also present in the blood to enable the bidirectional transference of adipose fat and blood glucose from the liver, and are a major component of human skin oils. (Wikipedia) De novo biosynthesis of triglycerides is also known as the phosphatidic acid pathway, and it is mainly associated with the liver and adipose tissue. All membrane-localized enzymes are coloured dark green in the image. First, dihydroxyacetone phosphate (or glycerone phosphate) from glycolysis is used by the cytosolic enzyme glycerol-3-phosphate dehydrogenase [NAD(+)] to synthesize sn-glycerol 3-phosphate. Second, the mitochondrial outer membrane enzyme glycerol-3-phosphate acyltransferase esterifies an acyl-group to the sn-1 position of sn-glycerol 3-phosphate to form 1-acyl-sn-glycerol 3-phosphate (lysophosphatidic acid or LPA). The next three steps are localized to the endoplasmic reticulum membrane. The enzyme 1-acyl-sn-glycerol-3-phosphate acyltransferase converts LPA into phosphatidic acid (1,2-diacyl-sn-glycerol 3-phosphate) by esterifying an acyl-group to the sn-2 position of the glycerol backbone. Next, magnesium-dependent phosphatidate phosphatase catalyzes the conversion of phosphatidic acid into diacylglycerol. Last, the enzyme diacylglycerol O-acyltransferase synthesizes triacylglycerol from diacylglycerol and a fatty acyl-CoA.

Reactions among these elements:
1. Dihydroxyacetone phosphate + NADH => Glycerol 3-phosphate + NAD; catalyst: Glycerol-3-phosphate dehydrogenase [NAD(+)], cytoplasmic
2. Palmitoleyl-CoA + Glycerol 3-phosphate => Coenzyme A + LysoPA(16:1(9Z)/0:0); catalyst: Glycerol-3-phosphate acyltransferase (Gpat2), glycerol-3-phosphate acyltransferase
3. LysoPA(16:1(9Z)/0:0) + Pentadecanoyl-CoA => Coenzyme A + PA(16:1(9Z)/15:0); catalyst: 1-Acyl-sn-glycerol-3-phosphate acyltransferase
4. PA(16:1(9Z)/15:0) + Water => DG(16:1(9Z)/15:0/0:0) + Phosphate; catalyst: Phosphatidate phosphatase
5. DG(16:1(9Z)/15:0/0:0) + α-Linolenoyl-CoA => TG(16:1(9Z)/15:0/18:3(9Z,12Z,15Z)) + Coenzyme A; catalyst: Diacylglycerol O-acyltransferase

Proteins:
Glycerol-3-phosphate dehydrogenase [NAD(+)], cytoplasmic (Gpd1, Q5I0F4)

Metabolites:
Coenzyme A; DG(16:1(9Z)/15:0/0:0); Dihydroxyacetone phosphate; Glycerol 3-phosphate; Hydrogen Ion; LysoPA(16:1(9Z)/0:0); NAD; NADH; PA(16:1(9Z)/15:0); Palmitoleyl-CoA; Pentadecanoyl-CoA; Phosphate; TG(16:1(9Z)/15:0/18:3(9Z,12Z,15Z)); Water; α-Linolenoyl-CoA

References:
PMID 15057822, PMID 22673903

Pathway: De Novo Triacylglycerol Biosynthesis TG(16:1(9Z)/15:0/18:3(9Z,12Z,15Z)) (SMP0170738)